53346.53 (emmamglass/PATHGENN): Pyrimidine metabolism
Organism: Enterococcus mundtii
67 reactions and 56 genes.
The model file names no subsystems; reactions are grouped by the subsystem or pathway that their identifiers have in BiGG, VMH, KEGG or MetaCyc, so a group may be only a fragment of its pathway.
The model names genes by KEGG entries, such as emu:EMQU_1341. These are probably homologs, not this organism's own genes.

1. CARBPSYN-RXN, EC 6.3.5.5
   H2CO3 + H2O + 2 ATP + L-Glutamine -> Carbamoylphosphate + 2 ADP + Phosphate + L-Glutamate + 2 H+  (cytosol)
   Genes: emu:EMQU_1341 or emu:EMQU_1340 or haxi:HAALTHF_04080n or nfn:NFRAN_0026

2. ASPCARBTRANS-RXN, EC 2.1.3.2
   L-Aspartate + Carbamoylphosphate -> Phosphate + H+ + N-Carbamoyl-L-aspartate  (cytosol)
   Genes: smag:AN936_04810 or emu:EMQU_1338

3. Dihydroorotase, EC 3.5.2.3
   N-Carbamoyl-L-aspartate + H+ <-> H2O + S-Dihydroorotate  (cytosol)
   Genes: emu:EMQU_2181 or beo:BEH_18515 or emu:EMQU_1339

4. (S)-Dihydroorotate:Nad+ Oxidoreductase, EC 1.3.1.14, 1.3.3.2
   S-Dihydroorotate + NAD <-> Orotate + NADH + H+  (cytosol)
   Genes: emu:EMQU_1343 or metz:METMT2_1214 or metc:MTCT_1105

5. OPRT, EC 2.4.2.10
   PPi + H+ + Orotidylic acid <-> PRPP + Orotate  (cytosol)
   Genes: emu:EMQU_1345

6. UMP diphosphorylase, EC 2.4.2.9
   Uracil + PRPP -> PPi + H+ + UMP  (cytosol)
   Genes: emu:EMQU_2349 or emu:EMQU_1336

7. Ump Kinase, EC 2.7.4.14, 2.7.4.22, 2.7.4.4
   ATP + H+ + UMP <-> ADP + UDP  (cytosol)
   Genes: emu:EMQU_1081 or emu:EMQU_1684

8. Rxnqt-4150, EC 3.1.3.5
   H2O + UMP -> Phosphate + Uridine  (cytosol)
   Genes: bih:BIP78_1623 or gtn:GTNG_2933 or tco:Theco_1499

9. Cytidine Deaminase, EC 3.5.4.5
   H2O + H+ + Cytidine <-> NH3 + Uridine  (cytosol)
   Genes: sagp:V193_04415 or emu:EMQU_0066 or dau:Daud_2046

10. Uridine:Phosphate Alpha-D-Ribosyltransferase, EC 2.4.2.2, 2.4.2.3
   Phosphate + Uridine <-> Uracil + Ribose 1-phosphate  (cytosol)
   Genes: emu:EMQU_0064

11. deoxyuridine:orthophosphate 2-deoxy-D-ribosyltransferase, EC 2.4.2.1, 2.4.2.23, 2.4.2.3
   Deoxyuridine + Phosphate <-> Uracil + deoxyribose-1-phosphate  (cytosol)
   Genes: emu:EMQU_0072 or emu:EMQU_0073 or emu:EMQU_0064

12. Thymidine:Phosphate Deoxy-Alpha-D-Ribosyltransferase, EC 2.4.2.2, 2.4.2.4
   Phosphate + Thymidine <-> Thymine + deoxyribose-1-phosphate  (cytosol)
   Genes: emu:EMQU_0064

13. 5-Methylcytosine aminohydrolase, EC 3.5.4.1
   5-Methylcytosine + H2O + H+ <-> Thymine + NH3  (cytosol)
   Genes: sfa:Sfla_2548

14. Cytidine:orthophosphate alpha-D-ribosyltransferase, EC 2.4.2.2
   Cytosine + Ribose 1-phosphate -> Phosphate + Cytidine  (cytosol)
   Genes: emu:EMQU_0064

15. dCTP:cytidine 5'-phosphotransferase, EC 2.7.1.48
   dCTP + Cytidine <-> CMP + H+ + dCDP  (cytosol)
   Genes: dfs:HGD76_05400 or emu:EMQU_0198

16. 2'-Deoxycytidine diphosphate:oxidized-thioredoxin 2'-oxidoreductase, EC 1.17.4.1
   CDP + trdrd <-> dCDP + H2O + trdox  (cytosol)
   Genes: emu:EMQU_2447 or rmr:Rmar_0431 or jpo:G7058_09485 or emu:EMQU_2448

17. Cytidylate Kinase, EC 2.7.4.14, 2.7.4.25
   dCMP + ATP + H+ <-> ADP + dCDP  (cytosol)
   Genes: emu:EMQU_1081

18. dCTP:uridine 5'-phosphotransferase, EC 2.7.1.48
   Uridine + dCTP <-> H+ + UMP + dCDP  (cytosol)
   Genes: dfs:HGD76_05400 or emu:EMQU_0198

19. ITP:uridine 5'-phosphotransferase, EC 2.7.1.48
   ITP + Uridine <-> H+ + IDP + UMP  (cytosol)
   Genes: dfs:HGD76_05400 or emu:EMQU_0198

20. ITP:cytidine 5'-phosphotransferase, EC 2.7.1.48
   ITP + Cytidine <-> CMP + H+ + IDP  (cytosol)
   Genes: dfs:HGD76_05400 or emu:EMQU_0198

21. dUTP:uridine 5'-phosphotransferase, EC 2.7.1.48
   Uridine + dUTP <-> H+ + UMP + dUDP  (cytosol)
   Genes: dfs:HGD76_05400 or emu:EMQU_0198

22. dGTP:uridine 5'-phosphotransferase, EC 2.7.1.48
   dGTP + Uridine <-> H+ + UMP + dGDP  (cytosol)
   Genes: dfs:HGD76_05400 or emu:EMQU_0198

23. GTP:uridine 5'-phosphotransferase, EC 2.7.1.48
   GTP + Uridine <-> GDP + H+ + UMP  (cytosol)
   Genes: dfs:HGD76_05400 or emu:EMQU_0198

24. UTP:uridine 5'-phosphotransferase, EC 2.7.1.48
   UTP + Uridine <-> UDP + H+ + UMP  (cytosol)
   Genes: dfs:HGD76_05400 or emu:EMQU_0198

25. dTTP:uridine 5'-phosphotransferase, EC 2.7.1.48
   Uridine + TTP <-> H+ + UMP + dTDP  (cytosol)
   Genes: dfs:HGD76_05400 or emu:EMQU_0198

26. ATP:uridine 5'-phosphotransferase, EC 2.7.1.48
   ATP + Uridine <-> ADP + H+ + UMP  (cytosol)
   Genes: dfs:HGD76_05400 or emu:EMQU_0198

27. dATP:uridine 5'-phosphotransferase, EC 2.7.1.48
   dATP + Uridine <-> H+ + UMP + dADP  (cytosol)
   Genes: dfs:HGD76_05400 or emu:EMQU_0198

28. dATP:cytidine 5'-phosphotransferase, EC 2.7.1.48
   dATP + Cytidine <-> CMP + H+ + dADP  (cytosol)
   Genes: dfs:HGD76_05400 or emu:EMQU_0198

29. Thymidylate Kinase, EC 2.7.4.12, 2.7.4.13, 2.7.4.9
   ATP + H+ + dTMP <-> dTDP + ADP  (cytosol)
   Genes: emu:EMQU_0727

30. dTTP:cytidine 5'-phosphotransferase, EC 2.7.1.48
   TTP + Cytidine <-> CMP + H+ + dTDP  (cytosol)
   Genes: dfs:HGD76_05400 or emu:EMQU_0198

31. Dtdp Phosphotransferase, EC 2.7.4.6
   ATP + dTDP <-> ADP + TTP  (cytosol)
   Genes: emu:EMQU_2168

32. dGTP:cytidine 5'-phosphotransferase, EC 2.7.1.48
   dGTP + Cytidine <-> CMP + H+ + dGDP  (cytosol)
   Genes: dfs:HGD76_05400 or emu:EMQU_0198

33. 2'-Deoxyuridine 5'-diphosphate:oxidized-thioredoxin, EC 1.17.4.1
   UDP + trdrd <-> dUDP + H2O + trdox  (cytosol)
   Genes: emu:EMQU_2447 or rmr:Rmar_0431 or jpo:G7058_09485 or emu:EMQU_2448

34. ATP:dUMP phosphotransferase, EC 2.7.4.4, 2.7.4.9
   ATP + H+ + dUMP <-> ADP + dUDP  (cytosol)
   Genes: emu:EMQU_0727

35. dUTP:cytidine 5'-phosphotransferase, EC 2.7.1.48
   dUTP + Cytidine <-> CMP + H+ + dUDP  (cytosol)
   Genes: dfs:HGD76_05400 or emu:EMQU_0198

36. Dudp Phosphotransferase, EC 2.7.4.6
   ATP + dUDP <-> ADP + dUTP  (cytosol)
   Genes: emu:EMQU_2168

37. Dutp Pyrophosphatase, EC 3.6.1.19, 3.6.1.23
   dUTP + H2O -> PPi + 2 H+ + dUMP  (cytosol)
   Genes: htq:FRZ44_51300 or emu:EMQU_2771 or ntr:B0W44_04475 or gct:GC56T3_0826

38. 5,10-Methylenetetrahydrofolate:dUMP C-methyltransferase, EC 2.1.1.45
   5-10-Methylenetetrahydrofolate + dUMP -> dTMP + Dihydrofolate  (cytosol)
   Genes: emu:EMQU_1095

39. 5'-nucleotidase (dTMP), EC 3.1.3.35, 3.1.3.5
   H2O + dTMP -> Thymidine + Phosphate  (cytosol)
   Genes: marj:MARI_26670 or bih:BIP78_1623 or gtn:GTNG_2933 or tco:Theco_1499

40. ATP:thymidine 5'-phosphotransferase, EC 2.7.1.21
   Thymidine + ATP <-> dTMP + ADP + H+  (cytosol)
   Genes: emu:EMQU_2355

41. Dcmp Aminohydrolase, EC 3.5.4.12
   H2O + H+ + dCMP <-> NH3 + dUMP  (cytosol)
   Genes: emu:EMQU_1199

42. 5'-Nucleotidase (Dump), EC 3.1.3.5
   H2O + dUMP -> Phosphate + Deoxyuridine  (cytosol)
   Genes: marj:MARI_26670 or bih:BIP78_1623 or gtn:GTNG_2933 or tco:Theco_1499

43. Deoxycytidine aminohydrolase, EC 3.5.4.14, 3.5.4.5
   Deoxycytidine + H2O + H+ <-> NH3 + Deoxyuridine  (cytosol)
   Genes: sagp:V193_04415 or emu:EMQU_0066 or dau:Daud_2046

44. ATP:deoxyuridine 5'-phosphotransferase, EC 2.7.1.21
   ATP + Deoxyuridine <-> ADP + H+ + dUMP  (cytosol)
   Genes: emu:EMQU_2355

45. Thioredoxin Reductase (Nadph), EC 1.6.4.5, 1.8.1.9
   NADPH + H+ + trdox <-> NADP + trdrd  (cytosol)
   Genes: mcht:MCHIJ_41150 or sphz:E3D81_00260 or tum:CBW65_01530 or ran:Riean_0106 or chrz:CO230_04525 or emu:EMQU_1926 or emt:CPZ25_015905

46. dCDP nucleotidohydrolase, EC 3.6.1.12, 3.6.1.6
   H2O + dCDP -> Phosphate + 2 H+ + dCMP  (cytosol)
   Genes: sulf:CAP31_09545

47. 5'-Nucleotidase (Dcmp), EC 3.1.3.-, 3.1.3.5
   H2O + dCMP -> Phosphate + Deoxycytidine  (cytosol)
   Genes: marj:MARI_26670 or bih:BIP78_1623 or gtn:GTNG_2933 or tco:Theco_1499

48. Dcdp Phosphotransferase, EC 2.7.4.6
   ATP + dCDP <-> ADP + dCTP  (cytosol)
   Genes: emu:EMQU_2168

49. dCTP nucleotidohydrolase, EC 3.6.1.12, 3.6.1.65, 3.6.1.9
   dCTP + H2O -> PPi + 2 H+ + dCMP  (cytosol)
   Genes: sulf:CAP31_09545

50. UTP:cytidine 5'-phosphotransferase, EC 2.7.1.48
   UTP + Cytidine <-> UDP + CMP + H+  (cytosol)
   Genes: dfs:HGD76_05400 or emu:EMQU_0198

51. ATP:cytidine 5'-phosphotransferase, EC 2.7.1.-, 2.7.1.213, 2.7.1.48
   ATP + Cytidine <-> ADP + CMP + H+  (cytosol)
   Genes: dfs:HGD76_05400 or emu:EMQU_0198

52. GTP:cytidine 5'-phosphotransferase, EC 2.7.1.-, 2.7.1.48
   GTP + Cytidine <-> GDP + CMP + H+  (cytosol)
   Genes: dfs:HGD76_05400 or emu:EMQU_0198

53. Dihydroorotate Dehydrogenase (Ambiguous), EC 1.3.3.1, 1.3.98.1
   O2 + S-Dihydroorotate -> H2O2 + Orotate  (cytosol)
   Genes: emu:EMQU_1428

54. 2',3'-Cyclic UMP 3'-nucleotidohydrolase, EC 3.1.4.16
   2',3'-Cyclic UMP + H2O <-> 3'-UMP + H+  (cytosol)
   Genes: emu:EMQU_1468

55. 3'-nucleotidase (3'-UMP), EC 3.1.3.6
   H2O + 3'-UMP -> Uridine + Phosphate  (cytosol)
   Genes: emu:EMQU_1468

56. 2',3'-Cyclic CMP 3'-nucleotidohydrolase, EC 3.1.4.16
   2',3'-Cyclic CMP + H2O <-> 3'-CMP + H+  (cytosol)
   Genes: emu:EMQU_1468

57. 3'-nucleotidase (3'-cMP), EC 3.1.3.6
   H2O + 3'-CMP -> Cytidine + Phosphate  (cytosol)
   Genes: emu:EMQU_1468

58. Cytidylate Kinase, EC 2.7.4.14, 2.7.4.25
   CMP + ATP + H+ <-> ADP + CDP  (cytosol)
   Genes: emu:EMQU_1081

59. ATP:CDP phosphotransferase, EC 2.7.4.6
   ATP + CDP <-> ADP + CTP  (cytosol)
   Genes: emu:EMQU_2168

60. Cytidine-5'-Monophosphate Phosphohydrolase, EC 3.1.3.5, 3.1.3.91
   H2O + CMP -> Phosphate + Cytidine  (cytosol)
   Genes: bih:BIP78_1623 or gtn:GTNG_2933 or tco:Theco_1499

61. ODCase, EC 4.1.1.23
   Orotidylic acid + H+ -> CO2 + UMP  (cytosol)
   Genes: emu:EMQU_1344

62. ATP:UDP phosphotransferase, EC 2.7.4.6
   ATP + UDP <-> ADP + UTP  (cytosol)
   Genes: emu:EMQU_2168

63. CTP synthase, EC 6.3.4.2
   UTP + H2O + ATP + L-Glutamine -> CTP + ADP + Phosphate + L-Glutamate + 2 H+  (cytosol)
   Genes: emu:EMQU_0714

64. Utp:Ammonia Ligase (Adp-Forming), EC 6.3.4.2
   ATP + NH3 + UTP -> ADP + Phosphate + CTP + 2 H+  (cytosol)
   Genes: emu:EMQU_0714

65. Atp:2'-Deoxy-5-Hydroxymethylcytidine-5'-Diphosphate Phosphotransferase, EC 2.7.4.6
   2'-Deoxy-5-hydroxymethylcytidine-5'-diphosphate + ATP <-> 2'-Deoxy-5-hydroxymethylcytidine-5'-triphosphate + ADP  (cytosol)
   Genes: emu:EMQU_2168

66. Cytidine-5'-Monophosphate Phosphoribohydrolase, EC 3.2.2.10
   H2O + CMP <-> Cytosine + alpha-D-Ribose 5-phosphate  (cytosol)
   Genes: hmar:HVMH_2005

67. Cytosine aminohydrolase, EC 3.5.4.1
   H2O + H+ + Cytosine -> NH3 + Uracil  (cytosol)
   Genes: sfa:Sfla_2548

Genes: emu:EMQU_0714, mcht:MCHIJ_41150, sphz:E3D81_00260, tum:CBW65_01530, ran:Riean_0106, chrz:CO230_04525, emu:EMQU_1926, emt:CPZ25_015905, emu:EMQU_1341, emu:EMQU_1340, haxi:HAALTHF_04080n, nfn:NFRAN_0026, emu:EMQU_0072, emu:EMQU_0073, emu:EMQU_0064, emu:EMQU_1343, metz:METMT2_1214, metc:MTCT_1105, emu:EMQU_2447, rmr:Rmar_0431, jpo:G7058_09485, emu:EMQU_2448, emu:EMQU_1468, emu:EMQU_1081, emu:EMQU_1684, emu:EMQU_2181, beo:BEH_18515, emu:EMQU_1339, emu:EMQU_2349, emu:EMQU_1336, sagp:V193_04415, emu:EMQU_0066, dau:Daud_2046, smag:AN936_04810, emu:EMQU_1338, emu:EMQU_1095, emu:EMQU_1199, emu:EMQU_1428, marj:MARI_26670, bih:BIP78_1623, gtn:GTNG_2933, tco:Theco_1499, emu:EMQU_1344, htq:FRZ44_51300, emu:EMQU_2771, ntr:B0W44_04475, gct:GC56T3_0826, emu:EMQU_2355, emu:EMQU_0727, dfs:HGD76_05400, emu:EMQU_0198, sulf:CAP31_09545, sfa:Sfla_2548, emu:EMQU_1345, emu:EMQU_2168, hmar:HVMH_2005